ecModel_batch (SysBioChalmers/EnzymeConstrained_humanModels): Beta-alanine metabolism
Organism: Homo sapiens
22 reactions and 13 genes.

1. (No1) (HMR_4078No1)
   H2O [cytosol] + O2 [cytosol] + spermine [cytosol] + 3.6792e-05 prot_Q9NWM0 [extracellular] → 3-amino-propanal [cytosol] + H2O2 [cytosol] + spermidine [cytosol]
   Genes: SMOX

2. (arm) (arm_HMR_4079)
   3-amino-propanal + H2O + NADP+ → pmet_HMR_4079  (cytosol)
   Genes: ALDH3A2 or ALDH2 or ALDH1B1 or ALDH9A1 or ALDH7A1

3. (No1) (HMR_4079No1)
   7.4873e-05 prot_P51648 [extracellular] + pmet_HMR_4079 [cytosol] → beta-alanine [cytosol] + 2 H+ [cytosol] + NADPH [cytosol]
   Genes: ALDH3A2

4. (No1) (HMR_4425No1)
   ATP [cytosol] + beta-alanine [cytosol] + histidine [cytosol] + 5.9577e-05 prot_A5YM72 [extracellular] → AMP [cytosol] + carnosine [cytosol] + H+ [cytosol] + PPi [cytosol]
   Genes: CARNS1

5. (No1) (HMR_4427No1)
   carnosine [cytosol] + H2O [cytosol] + 4.4803e-06 prot_Q96KP4 [extracellular] → beta-alanine [cytosol] + histidine [cytosol]
   Genes: CNDP2

6. (No2) (HMR_4079No2)
   7.4873e-05 prot_P05091 [extracellular] + pmet_HMR_4079 [cytosol] → beta-alanine [cytosol] + 2 H+ [cytosol] + NADPH [cytosol]
   Genes: ALDH2

7. (No3) (HMR_4079No3)
   7.4873e-05 prot_P30837 [extracellular] + pmet_HMR_4079 [cytosol] → beta-alanine [cytosol] + 2 H+ [cytosol] + NADPH [cytosol]
   Genes: ALDH1B1

8. (No4) (HMR_4079No4)
   7.4873e-05 prot_P49189 [extracellular] + pmet_HMR_4079 [cytosol] → beta-alanine [cytosol] + 2 H+ [cytosol] + NADPH [cytosol]
   Genes: ALDH9A1

9. (No5) (HMR_4079No5)
   1.0064e-06 prot_P49419 [extracellular] + pmet_HMR_4079 [cytosol] → beta-alanine [cytosol] + 2 H+ [cytosol] + NADPH [cytosol]
   Genes: ALDH7A1

10. (arm) (arm_HMR_7993)
   3-amino-propanal + H2O + NAD+ → pmet_HMR_7993  (cytosol)
   Genes: ALDH3A2 or ALDH2 or ALDH1B1 or ALDH9A1 or ALDH7A1

11. (No1) (HMR_7993No1)
   7.9365e-05 prot_P51648 [extracellular] + pmet_HMR_7993 [cytosol] → beta-alanine [cytosol] + 2 H+ [cytosol] + NADH [cytosol]
   Genes: ALDH3A2

12. (No2) (HMR_7993No2)
   7.9365e-05 prot_P05091 [extracellular] + pmet_HMR_7993 [cytosol] → beta-alanine [cytosol] + 2 H+ [cytosol] + NADH [cytosol]
   Genes: ALDH2

13. (No3) (HMR_7993No3)
   7.9365e-05 prot_P30837 [extracellular] + pmet_HMR_7993 [cytosol] → beta-alanine [cytosol] + 2 H+ [cytosol] + NADH [cytosol]
   Genes: ALDH1B1

14. (No4) (HMR_7993No4)
   7.9365e-05 prot_P49189 [extracellular] + pmet_HMR_7993 [cytosol] → beta-alanine [cytosol] + 2 H+ [cytosol] + NADH [cytosol]
   Genes: ALDH9A1

15. (No5) (HMR_7993No5)
   7.9365e-05 prot_P49419 [extracellular] + pmet_HMR_7993 [cytosol] → beta-alanine [cytosol] + 2 H+ [cytosol] + NADH [cytosol]
   Genes: ALDH7A1

16. HMR_7991
   H2O + O2 + spermidine → 1,3-diaminopropane + 4-aminobutanal + H2O2  (cytosol)

17. (No1) (HMR_4689No1)
   4-aminobutanal [cytosol] + H2O [cytosol] + NAD+ [cytosol] + 7.9365e-05 prot_P49189 [extracellular] → 4-aminobutyrate [cytosol] + 2 H+ [cytosol] + NADH [cytosol]
   Genes: ALDH9A1

18. (No1) (HMR_4174No1)
   aspartate [cytosol] + H+ [cytosol] + 3.6075e-05 prot_Q99259 [extracellular] → beta-alanine [cytosol] + CO2 [cytosol]
   Genes: GAD1

19. (No1) (HMR_4330No1)
   3-oxopropanoate [mitochondria] + glutamate [mitochondria] + 9.5238e-06 prot_P80404 [extracellular] → AKG [mitochondria] + beta-alanine [mitochondria]
   Genes: ABAT

20. (reversible) (No1) (HMR_4330_REVNo1)
   AKG [mitochondria] + beta-alanine [mitochondria] + 9.5238e-06 prot_P80404 [extracellular] → 3-oxopropanoate [mitochondria] + glutamate [mitochondria]
   Genes: ABAT

21. (No1) (HMR_4735No1)
   acrylyl-CoA [mitochondria] + H2O [mitochondria] + 4.9017e-08 prot_P30084 [extracellular] + 4.9017e-08 prot_P40939 [extracellular] + 4.9017e-08 prot_Q08426 [extracellular] → 3-hydroxypropionyl-CoA [mitochondria]
   Genes: HADHA and EHHADH and ECHS1

22. (reversible) (No1) (HMR_4735_REVNo1)
   3-hydroxypropionyl-CoA [mitochondria] + 4.9017e-08 prot_P30084 [extracellular] + 4.9017e-08 prot_P40939 [extracellular] + 4.9017e-08 prot_Q08426 [extracellular] → acrylyl-CoA [mitochondria] + H2O [mitochondria]
   Genes: HADHA and EHHADH and ECHS1